Anaplerotic Reactions in an organism or community that the file does not name
Subsystem of iEC55989_1330 (pascalaldo/bigg_models_data), a genome-scale metabolic model of an organism or community that the file does not name. It holds 8 reactions and 10 genes.
The model file names no subsystems; reactions are grouped by the subsystem or pathway that their identifiers have in BiGG, VMH, KEGG or MetaCyc, so a group may be only a fragment of its pathway.

1. Isocitrate lyase (ICL), EC 4.1.3.1
   Isocitrate -> Glyoxylate + Succinate  (cytosol)
   Genes: EC55989_4500

2. malate synthase (MALS), EC 2.3.3.9
   Acetyl-CoA + Glyoxylate + H2O -> Coenzyme A + H+ + L-Malate  (cytosol)
   Genes: EC55989_4499 or EC55989_3385

3. malic enzyme (NAD) (ME1), EC 1.1.1.38, 1.1.1.39
   L-Malate + Nicotinamide adenine dinucleotide -> CO2 + Nicotinamide adenine dinucleotide - reduced + Pyruvate  (cytosol)
   Genes: EC55989_1611

4. malic enzyme (NADP) (ME2), EC 1.1.1.40
   L-Malate + Nicotinamide adenine dinucleotide phosphate -> CO2 + Nicotinamide adenine dinucleotide phosphate - reduced + Pyruvate  (cytosol)
   Genes: EC55989_2743

5. inorganic diphosphatase (PPA), EC 3.6.1.1
   H2O + Diphosphate -> H+ + 2 Phosphate  (cytosol)
   Genes: EC55989_3016 or EC55989_4784 or EC55989_2787

6. inorganic triphosphatase (PPA2), EC 3.6.1.25
   H2O + Inorganic triphosphate -> H+ + Phosphate + Diphosphate  (cytosol)
   Genes: EC55989_2787 or EC55989_3016

7. phosphoenolpyruvate carboxylase (PPC), EC 4.1.1.31
   CO2 + H2O + Phosphoenolpyruvate -> H+ + Oxaloacetate + Phosphate  (cytosol)
   Genes: EC55989_4438

8. phosphoenolpyruvate carboxykinase (PPCK), EC 4.1.1.49
   ATP + Oxaloacetate -> ADP + CO2 + Phosphoenolpyruvate  (cytosol)
   Genes: EC55989_3809